Bacillus subtilis subsp. subtilis str. 168 SEED model (ModelSEED/ProjectNotebooks): Lactose and Galactose Uptake and Utilization
Organism: Bacillus subtilis subsp. subtilis str. 168
3 reactions and 4 genes.

reaction | equation | compartment | EC | gene rule | PMID
Lactose galactohydrolase | H2O + LACT <-> D-Glucose + Galactose | cytosol | 3.2.1.108 | (peg.3419) or (peg.708) | -
ATP:D-galactose 1-phosphotransferase | ATP + Galactose <-> ADP + D-Galactose 1-phosphate | cytosol | 2.7.1.6 | peg.3825 | -
UTP:alpha-D-hexose-1-phosphate uridylyltransferase | UTP + D-Galactose 1-phosphate <-> PPi + UDP-galactose | cytosol | 2.7.7.10 | peg.3824 | -